# De Novo Triacylglycerol Biosynthesis TG(a-25:0/13:0/i-15:0) (SMP0038813, PW039717)

Organism: Homo sapiens
Category: Metabolic

## Description
A triglyceride (TG, triacylglycerol, TAG, or triacylglyceride) is an ester derived from glycerol and three fatty acids. Triglycerides are the main constituents of body fat in humans and other animals, as well as vegetable fat. They are also present in the blood to enable the bidirectional transference of adipose fat and blood glucose from the liver, and are a major component of human skin oils. (Wikipedia) De novo biosynthesis of triglycerides is also known as the phosphatidic acid pathway, and it is mainly associated with the liver and adipose tissue. All membrane-localized enzymes are coloured dark green in the image. First, dihydroxyacetone phosphate (or glycerone phosphate) from glycolysis is used by the cytosolic enzyme glycerol-3-phosphate dehydrogenase [NAD(+)] to synthesize sn-glycerol 3-phosphate. Second, the mitochondrial outer membrane enzyme glycerol-3-phosphate acyltransferase esterifies an acyl-group to the sn-1 position of sn-glycerol 3-phosphate to form 1-acyl-sn-glycerol 3-phosphate (lysophosphatidic acid or LPA). The next three steps are localized to the endoplasmic reticulum membrane. The enzyme 1-acyl-sn-glycerol-3-phosphate acyltransferase converts LPA into phosphatidic acid (1,2-diacyl-sn-glycerol 3-phosphate) by esterifying an acyl-group to the sn-2 position of the glycerol backbone. Next, magnesium-dependent phosphatidate phosphatase catalyzes the conversion of phosphatidic acid into diacylglycerol. Last, the enzyme diacylglycerol O-acyltransferase synthesizes triacylglycerol from diacylglycerol and a fatty acyl-CoA.

## Steps
1. NADH + Dihydroxyacetone phosphate + Hydrogen Ion => NAD + Glycerol 3-phosphate; enzyme: Glycerol-3-phosphate dehydrogenase [NAD(+)], cytoplasmic (GPD1)
2. Anteisopentacosanoyl-CoA + Glycerol 3-phosphate => Coenzyme A + LPA(a-25:0/0:0); enzyme: Glycerol-3-phosphate acyltransferase 1, mitochondrial (GPAM)
3. LPA(a-25:0/0:0) + Tridecanoyl-CoA => Coenzyme A + PA(a-25:0/13:0); enzyme: 1-acyl-sn-glycerol-3-phosphate acyltransferase alpha (AGPAT1)
4. PA(a-25:0/13:0) + Water => DG(a-25:0/13:0/0:0) + Phosphate; enzyme: Phosphatidate phosphatase LPIN1 (LPIN1)
5. Isopentadecanoyl-CoA + DG(a-25:0/13:0/0:0) => Coenzyme A + TG(a-25:0/13:0/i-15:0); enzyme: Diacylglycerol O-acyltransferase 1 (DGAT1)

## Linked pathways
Glycolysis via Dihydroxyacetone phosphate

## Proteins
Glycerol-3-phosphate acyltransferase 1, mitochondrial (GPAM, Q9HCL2); Glycerol-3-phosphate dehydrogenase [NAD(+)], cytoplasmic (GPD1, P21695); 1-acyl-sn-glycerol-3-phosphate acyltransferase alpha (AGPAT1, Q99943); Diacylglycerol O-acyltransferase 1 (DGAT1, O75907); Phosphatidate phosphatase LPIN1 (LPIN1, Q14693)

## Metabolites
Anteisopentacosanoyl-CoA; Coenzyme A; DG(a-25:0/13:0/0:0); Dihydroxyacetone phosphate; Glycerol 3-phosphate; Hydrogen Ion; Isopentadecanoyl-CoA; LPA(a-25:0/0:0); NAD; NADH; PA(a-25:0/13:0); Phosphate; TG(a-25:0/13:0/i-15:0); Tridecanoyl-CoA; Water

## References
PMID 18238778, PMID 21873652, PMID 16214399, PMID 8944226, PMID 24549054, PMID 7772607, PMID 14702039, PMID 17974005